76859.52 (emmamglass/Bacterial_Pathogens_GENRE_Database): Riboflavin metabolism
Organism: Fusobacterium animalis
9 reactions and 9 genes.
The model file names no subsystems; reactions are grouped by the subsystem or pathway that their identifiers have in BiGG, VMH, KEGG or MetaCyc, so a group may be only a fragment of its pathway.
The model names genes by KEGG entries, such as fpei:C4N17_02790. These are probably homologs, not this organism's own genes.

1. 5-amino-6-(5-phosphoribitylamino)uracil phosphatase (rxn31834_c), EC 3.1.3.-, 3.1.3.104
   5-Amino-6--5-phosphoribitylaminouracil + H2O -> Phosphate + 4--1-D-Ribitylamino-5-aminouracil  (cytosol)
   Genes: fpei:C4N17_02790 or mcak:MCCS_08180

2. 5-amino-6-(D-ribitylamino)uracil butanedionetransferase (rxn32021_c), EC 2.5.1.78
   3-4-dihydroxy-2-butanone4-phosphate + 4--1-D-Ribitylamino-5-aminouracil -> 2 H2O + Phosphate + H+ + 6-7-Dimethyl-8--1-D-ribityllumazine  (cytosol)
   Genes: fne:FSDG_01684

3. 6,7-Dimethyl-8-(1-D-ribityl)lumazine:6,7-dimethyl-8-(1-D-ribityl) (rxn32591_c), EC 2.5.1.9
   2 6-7-Dimethyl-8--1-D-ribityllumazine + H+ -> Riboflavin + 4--1-D-Ribitylamino-5-aminouracil  (cytosol)
   Genes: fne:FSDG_01682

4. ATP:riboflavin 5'-phosphotransferase (rxn32424_c), EC 2.7.1.26
   ATP + Riboflavin <-> ADP + FMN  (cytosol)
   Genes: fus:HMPREF0409_00872 or sbr:SY1_23010

5. ATP:FMN adenylyltransferase (rxn33129_c), EC 2.7.7.2
   ATP + FMN -> PPi + FAD  (cytosol)
   Genes: fus:HMPREF0409_00872 or sbr:SY1_23010

6. GTP 7,8-8,9-dihydrolase (diphosphate-forming) (rxn32287_c), EC 3.5.4.25
   3 H2O + GTP -> 2,5-Diamino-6-(5'-phosphoribosylamino)-4-pyrimidineone + PPi + Formate + 3 H+  (cytosol)
   Genes: vow:A9237_26250 or fus:HMPREF0409_01673

7. 2,5-Diamino-6-hydroxy-4-(5-phosphoribosylamino)-pyrimidine 2-aminohydrolase (rxn32932_c), EC 3.5.4.26
   H2O + H+ + 2,5-Diamino-6-(5'-phosphoribosylamino)-4-pyrimidineone -> 5-Amino-6--5-phosphoribosylaminouracil + NH3  (cytosol)
   Genes: fne:FSDG_01683

8. 5-Amino-6-(5-Phosphoribitylamino)Uracil:Nadp+ 1'-Oxidoreductase (rxn33143_c), EC 1.1.1.193
   NADP + 5-Amino-6--5-phosphoribitylaminouracil <-> NADPH + H+ + 5-Amino-6--5-phosphoribosylaminouracil  (cytosol)
   Genes: fne:FSDG_01683

9. 3,4-Dihydroxy-2-butanone 4-phosphate synthase (rxn32814_c), EC 4.1.99.12
   D-Ribulose5-phosphate -> Formate + H+ + 3-4-dihydroxy-2-butanone4-phosphate  (cytosol)
   Genes: fus:HMPREF0409_01673

Genes: fne:FSDG_01682, fne:FSDG_01684, fpei:C4N17_02790, mcak:MCCS_08180, fus:HMPREF0409_00872, sbr:SY1_23010, vow:A9237_26250, fus:HMPREF0409_01673, fne:FSDG_01683